Squalene and cholesterol synthesis in Streptococcus pyogenes SSI 1
Subsystem of AGORA2 Streptococcus pyogenes SSI 1, a genome-scale metabolic model of Streptococcus pyogenes SSI 1, version 2.01. It holds 5 reactions and 5 genes.

- CoA + H+ + Hydroxymethylglutaryl-CoA <-> Acetoacetyl-CoA + Acetyl-CoA + H2O in the cytosol. Hydroxymethylglutaryl CoA synthase (EC 2.3.3.10), encoded by SPS_RS06525.
- ATP + (R)-mevalonate -> (R)-5-phosphonatomevalonate(3-) + ADP + H+ in the cytosol. Mevalonate Kinase (ATP) Cytosol, encoded by SPS_RS06550.
- (R)-5-phosphonatomevalonate(3-) + ATP -> (R)-5-Diphosphomevalonate + ADP in the cytosol. Phosphomevalonate Kinase, Cytosol, encoded by SPS_RS06540.
- (R)-5-Diphosphomevalonate + ATP -> ADP + CO2 + Isopentenyl diphosphate + phosphate in the cytosol. Diphosphomevalonate Decarboxylase, Cytosol, encoded by SPS_RS06545.
- Isopentenyl diphosphate <-> Dimethylallyl diphosphate in the cytosol. Isopentenyl-Diphosphate D-Isomerase (EC 5.3.3.2), encoded by SPS_RS06535.

Genes: SPS_RS06545, SPS_RS06525, SPS_RS06535, SPS_RS06550, SPS_RS06540